Cardiolipin Biosynthesis CL(18:2(9Z,12Z)/14:0/20:2(11Z,14Z)/22:6(4Z,7Z,10Z,13Z,16Z,19Z)) (SMP0216737)

Organism: Homo sapiens
Category: Metabolite Pathway / Metabolic

Description:
Cardiolipin (CL) is an important component of the inner mitochondrial membrane where it constitutes about 20% of the total lipid composition. It is essential for the optimal function of numerous enzymes that are involved in mitochondrial energy metabolism (Wikipedia). Cardiolipin biosynthesis occurs mainly in the mitochondria, but there also exists an alternative synthesis route for CDP-diacylglycerol that takes place in the endoplasmic reticulum. This second route may supplement this pathway. All membrane-localized enzymes are coloured dark green in the image. First, dihydroxyacetone phosphate (or glycerone phosphate) from glycolysis is used by the cytosolic enzyme glycerol-3-phosphate dehydrogenase [NAD(+)] to synthesize sn-glycerol 3-phosphate. Second, the mitochondrial outer membrane enzyme glycerol-3-phosphate acyltransferase esterifies an acyl-group to the sn-1 position of sn-glycerol 3-phosphate to form 1-acyl-sn-glycerol 3-phosphate (lysophosphatidic acid or LPA). Third, the enzyme 1-acyl-sn-glycerol-3-phosphate acyltransferase converts LPA into phosphatidic acid (PA or 1,2-diacyl-sn-glycerol 3-phosphate) by esterifying an acyl-group to the sn-2 position of the glycerol backbone. PA is then transferred to the inner mitochondrial membrane to continue cardiolipin synthesis. Fourth, magnesium-dependent phosphatidate cytidylyltransferase catalyzes the conversion of PA into CDP-diacylglycerol. Fifth, CDP-diacylglycerol--glycerol-3-phosphate 3-phosphatidyltransferase synthesizes phosphatidylglycerophosphate (PGP). Sixth, phosphatidylglycerophosphatase and protein-tyrosine phosphatase dephosphorylates PGP to form phosphatidylglycerol (PG). Last, cardiolipin synthase catalyzes the synthesis of cardiolipin by transferring a phosphatidyl group from a second CDP-diacylglycerol to PG. It requires a divalent metal cation cofactor.

References:
PMID 16678169, PMID 21173190, PMID 22409430, PMID 16460752, PMID 24549054, PMID 7772607, PMID 14702039, PMID 17974005